Pathway: Biosynthesis of secondary metabolites - Acaryochloris marina (part 1 of 3)
KEGG pathway amr01110
Organism: Acaryochloris marina (Prokaryotes > Bacteria > Cyanobacteriota > Acaryochloris)
The steps and any description are KEGG's general ones. This genome's genes are matched to them by orthology.
Class: Pathway map

[Tocopherol/tocotorienol biosynthesis, homogentisate + phytyl/geranylgeranyl-PP => tocopherol/tocotorienol (module M00112, complete in this genome)]
Step 1: Phytyl diphosphate + Homogentisate <=> 2-Methyl-6-phytylquinol. Phytyl diphosphate + Homogentisate <=> 2-Methyl-6-phytylquinol + Diphosphate + CO2 (R07500, EC 2.5.1.115). Catalysed by homogentisate phytyltransferase / homogentisate geranylgeranyltransferase: AM1_4541.
Step 2: 2-Methyl-6-phytylquinol <=> 2,3-Dimethyl-5-phytylquinol. 2-Methyl-6-phytylquinol + S-Adenosyl-L-methionine <=> 2,3-Dimethyl-5-phytylquinol + S-Adenosyl-L-homocysteine (R07501, EC 2.1.1.295). Catalysed by MPBQ/MSBQ methyltransferase: AM1_4828.
Step 3: 2,3-Dimethyl-5-phytylquinol <=> gamma-Tocopherol (R07502, EC 5.5.1.24). Catalysed by tocopherol cyclase: AM1_2430.
Step 4: gamma-Tocopherol <=> alpha-Tocopherol. S-Adenosyl-L-methionine + gamma-Tocopherol <=> S-Adenosyl-L-homocysteine + alpha-Tocopherol (R07236, EC 2.1.1.95). Catalysed by tocopherol O-methyltransferase: AM1_4540.
Step 5: From the product of step 1: 2-Methyl-6-phytylquinol <=> delta-Tocopherol (R07503, EC 5.5.1.24). Catalysed by tocopherol cyclase: AM1_2430.
Step 6: delta-Tocopherol <=> beta-Tocopherol. delta-Tocopherol + S-Adenosyl-L-methionine <=> beta-Tocopherol + S-Adenosyl-L-homocysteine (R07504, EC 2.1.1.95). Catalysed by tocopherol O-methyltransferase: AM1_4540.
Step 7: From the substrate of step 1: Geranylgeranyl diphosphate + Homogentisate <=> 6-Geranylgeranyl-2-methylbenzene-1,4-diol. Geranylgeranyl diphosphate + Homogentisate <=> Diphosphate + 6-Geranylgeranyl-2-methylbenzene-1,4-diol + CO2 (R10708, EC 2.5.1.116). Catalysed by homogentisate phytyltransferase / homogentisate geranylgeranyltransferase: AM1_4541.
Step 8: 6-Geranylgeranyl-2-methylbenzene-1,4-diol <=> 6-Geranylgeranyl-2,3-dimethylbenzene-1,4-diol. S-Adenosyl-L-methionine + 6-Geranylgeranyl-2-methylbenzene-1,4-diol <=> S-Adenosyl-L-homocysteine + 6-Geranylgeranyl-2,3-dimethylbenzene-1,4-diol (R10710, EC 2.1.1.295). Catalysed by MPBQ/MSBQ methyltransferase: AM1_4828.
Step 9: 6-Geranylgeranyl-2,3-dimethylbenzene-1,4-diol <=> gamma-Tocotrienol. gamma-Tocotrienol <=> 6-Geranylgeranyl-2,3-dimethylbenzene-1,4-diol (R10624, EC 5.5.1.24). Catalysed by tocopherol cyclase: AM1_2430.
Step 10: gamma-Tocotrienol <=> alpha-Tocotrienol. S-Adenosyl-L-methionine + gamma-Tocotrienol <=> S-Adenosyl-L-homocysteine + alpha-Tocotrienol (R10491, EC 2.1.1.95). Catalysed by tocopherol O-methyltransferase: AM1_4540.
Step 11: From the product of step 7: 6-Geranylgeranyl-2-methylbenzene-1,4-diol <=> delta-Tocotrienol. delta-Tocotrienol <=> 6-Geranylgeranyl-2-methylbenzene-1,4-diol (R10623, EC 5.5.1.24). Catalysed by tocopherol cyclase: AM1_2430.
Step 12: delta-Tocotrienol <=> beta-Tocotrienol. S-Adenosyl-L-methionine + delta-Tocotrienol <=> S-Adenosyl-L-homocysteine + beta-Tocotrienol (R10492, EC 2.1.1.95). Catalysed by tocopherol O-methyltransferase: AM1_4540.

[Lycopene biosynthesis, geranylgeranyl-PP => lycopene (module M00097, complete in this genome)]
Step 1: Geranylgeranyl diphosphate <=> Prephytoene diphosphate. 2 Geranylgeranyl diphosphate <=> Diphosphate + Prephytoene diphosphate (R02065, EC 2.5.1.32). Catalysed by 15-cis-phytoene synthase: psy (AM1_4825).
Step 2: Prephytoene diphosphate <=> 15-cis-Phytoene. Prephytoene diphosphate <=> Diphosphate + 15-cis-Phytoene (R04218, EC 2.5.1.32). Catalysed by 15-cis-phytoene synthase: psy.
Step 3: 15-cis-Phytoene <=> 15,9'-dicis-Phytofluene. 15-cis-Phytoene + Plastoquinone <=> 15,9'-dicis-Phytofluene + Plastoquinol (R09653, EC 1.3.5.5). Catalysed by 15-cis-phytoene desaturase: crtP (AM1_4826).
Step 4: 15,9'-dicis-Phytofluene <=> 9,15,9'-tricis-zeta-Carotene. 15,9'-dicis-Phytofluene + Plastoquinone <=> 9,15,9'-tricis-zeta-Carotene + Plastoquinol (R09654, EC 1.3.5.5). Catalysed by 15-cis-phytoene desaturase: crtP.
Step 5: 9,15,9'-tricis-zeta-Carotene <=> 9,9'-dicis-zeta-Carotene (R09655, EC 5.2.1.12). Catalysed by zeta-carotene isomerase: AM1_2494.
Step 6: 9,9'-dicis-zeta-Carotene <=> 7,9,9'-tricis-Neurosporene. 9,9'-dicis-zeta-Carotene + Quinone <=> 7,9,9'-tricis-Neurosporene + Hydroquinone (R09656, EC 1.3.5.6). Catalysed by zeta-carotene desaturase: AM1_3692.
Step 7: 7,9,9'-tricis-Neurosporene <=> 7,9,7',9'-tetracis-Lycopene. 7,9,9'-tricis-Neurosporene + Quinone <=> 7,9,7',9'-tetracis-Lycopene + Hydroquinone (R09658, EC 1.3.5.6). Catalysed by zeta-carotene desaturase: AM1_3692.
Step 8: 7,9,7',9'-tetracis-Lycopene <=> Lycopene (R07512, EC 5.2.1.13). Catalysed by prolycopene isomerase: AM1_1491.
Step 9: From the product of step 2: 15-cis-Phytoene <=> all-trans-Phytofluene. Reaction R09692. No gene is listed for this step.
Step 10: all-trans-Phytofluene <=> all-trans-zeta-Carotene. all-trans-Phytofluene + Acceptor <=> all-trans-zeta-Carotene + Reduced acceptor (R04787, EC 1.3.5.5). Catalysed by 15-cis-phytoene desaturase: crtP.
Step 11: all-trans-zeta-Carotene <=> all-trans-Neurosporene. all-trans-zeta-Carotene + Reduced acceptor + Oxygen <=> all-trans-Neurosporene + 2 H2O + Acceptor (R04798, EC 1.3.5.6). Catalysed by zeta-carotene desaturase: AM1_3692.
Step 12: all-trans-Neurosporene <=> Lycopene. all-trans-Neurosporene + Reduced acceptor + Oxygen <=> Lycopene + Acceptor + 2 H2O (R04800, EC 1.3.5.6). Catalysed by zeta-carotene desaturase: AM1_3692.

[Valine/isoleucine biosynthesis, pyruvate => valine / 2-oxobutanoate => isoleucine (module M00019, complete in this genome)]
Step 1: Pyruvate <=> (S)-2-Acetolactate. (S)-2-Acetolactate + CO2 <=> 2 Pyruvate (R00226, EC 2.2.1.6). Catalysed by acetolactate synthase I/II/III large subunit: ilvB (AM1_1865), ilvB (AM1_3085); acetolactate synthase I/III small subunit: ilvN (AM1_2118).
Step 2: (S)-2-Acetolactate <=> 3-Hydroxy-3-methyl-2-oxobutanoic acid (R05071, EC 1.1.1.86). Catalysed by ketol-acid reductoisomerase: ilvC (AM1_5555).
Step 3: 3-Hydroxy-3-methyl-2-oxobutanoic acid <=> (R)-2,3-Dihydroxy-3-methylbutanoate. (R)-2,3-Dihydroxy-3-methylbutanoate + NADP+ <=> 3-Hydroxy-3-methyl-2-oxobutanoic acid + NADPH + H+ (R04440, EC 1.1.1.86). Catalysed by ketol-acid reductoisomerase: ilvC.
  Alternative to steps 2-3: (S)-2-Acetolactate => (R)-2,3-Dihydroxy-3-methylbutanoate. (R)-2,3-Dihydroxy-3-methylbutanoate + NADP+ <=> (S)-2-Acetolactate + NADPH + H+ (R04439, EC 1.1.1.86). Catalysed by ketol-acid reductoisomerase: ilvC.
Step 4: (R)-2,3-Dihydroxy-3-methylbutanoate <=> 3-Methyl-2-oxobutanoic acid. (R)-2,3-Dihydroxy-3-methylbutanoate <=> 3-Methyl-2-oxobutanoic acid + H2O (R04441, EC 4.2.1.9). Catalysed by dihydroxy-acid dehydratase: ilvD (AM1_3143).
Step 5: 3-Methyl-2-oxobutanoic acid <=> L-Valine. L-Valine + 2-Oxoglutarate <=> 3-Methyl-2-oxobutanoic acid + L-Glutamate (R01214, EC 2.6.1.42). Catalysed by branched-chain amino acid aminotransferase: ilvE (AM1_3646), AM1_3810, ilvE (AM1_5330).
Step 6: New starting compound: 2-Oxobutanoate <=> (S)-2-Aceto-2-hydroxybutanoate. Pyruvate + 2-Oxobutanoate <=> (S)-2-Aceto-2-hydroxybutanoate + CO2 (R08648, EC 2.2.1.6). Catalysed by acetolactate synthase I/II/III large subunit: ilvB; acetolactate synthase I/III small subunit: ilvN.
Step 7: (S)-2-Aceto-2-hydroxybutanoate <=> (R)-3-Hydroxy-3-methyl-2-oxopentanoate (R05069, EC 1.1.1.86). Catalysed by ketol-acid reductoisomerase: ilvC.
Step 8: (R)-3-Hydroxy-3-methyl-2-oxopentanoate <=> (R)-2,3-Dihydroxy-3-methylpentanoate. (R)-2,3-Dihydroxy-3-methylpentanoate + NADP+ <=> (R)-3-Hydroxy-3-methyl-2-oxopentanoate + NADPH + H+ (R05068, EC 1.1.1.86). Catalysed by ketol-acid reductoisomerase: ilvC.
Step 9: (R)-2,3-Dihydroxy-3-methylpentanoate <=> (S)-3-Methyl-2-oxopentanoic acid. (R)-2,3-Dihydroxy-3-methylpentanoate <=> (S)-3-Methyl-2-oxopentanoic acid + H2O (R05070, EC 4.2.1.9). Catalysed by dihydroxy-acid dehydratase: ilvD.
Step 10: (S)-3-Methyl-2-oxopentanoic acid <=> L-Isoleucine. L-Isoleucine + 2-Oxoglutarate <=> (S)-3-Methyl-2-oxopentanoic acid + L-Glutamate (R02199, EC 2.6.1.42). Catalysed by branched-chain amino acid aminotransferase: ilvE, AM1_3810.

[Heme biosynthesis, plants and bacteria, glutamate => heme (module M00121, complete in this genome)]
Step 1: L-Glutamate <=> L-Glutamyl-tRNA(Glu). tRNA(Glu) + L-Glutamate + ATP <=> L-Glutamyl-tRNA(Glu) + Diphosphate + AMP (R05578, EC 6.1.1.17). Catalysed by glutamyl-tRNA synthetase: glnS (AM1_5128).
Step 2: L-Glutamyl-tRNA(Glu) <=> (S)-4-Amino-5-oxopentanoate. L-Glutamyl-tRNA(Glu) + NADPH + H+ <=> (S)-4-Amino-5-oxopentanoate + tRNA(Glu) + NADP+ (R04109, EC 1.2.1.70). Catalysed by glutamyl-tRNA reductase: hemA (AM1_5760).
Step 3: (S)-4-Amino-5-oxopentanoate <=> 5-Aminolevulinate. 5-Aminolevulinate <=> (S)-4-Amino-5-oxopentanoate (R02272, EC 5.4.3.8). Catalysed by glutamate-1-semialdehyde 2,1-aminomutase: hemL (AM1_0549), AM1_A0241.
Step 4: 5-Aminolevulinate <=> Porphobilinogen. 2 5-Aminolevulinate <=> Porphobilinogen + 2 H2O (R00036, EC 4.2.1.24). Catalysed by porphobilinogen synthase: hemB (AM1_3071), hemB (AM1_4803).
Step 5: Porphobilinogen <=> Hydroxymethylbilane. 4 Porphobilinogen + H2O <=> Hydroxymethylbilane + 4 Ammonia (R00084, EC 2.5.1.61). Catalysed by hydroxymethylbilane synthase: hemC (AM1_3944).
Step 6: Hydroxymethylbilane <=> Uroporphyrinogen III. Hydroxymethylbilane <=> Uroporphyrinogen III + H2O (R03165, EC 4.2.1.75). Catalysed by uroporphyrinogen-III synthase: hemD (AM1_1388); uroporphyrinogen III methyltransferase / synthase: AM1_4654.
Step 7: Uroporphyrinogen III <=> Coproporphyrinogen III. Uroporphyrinogen III <=> Coproporphyrinogen III + 4 CO2 (R03197, EC 4.1.1.37). Catalysed by uroporphyrinogen decarboxylase: hemE (AM1_6351).
Step 8: Coproporphyrinogen III <=> Protoporphyrinogen IX. Coproporphyrinogen III + Oxygen <=> Protoporphyrinogen IX + 2 CO2 + 2 H2O (R03220, EC 1.3.3.3). Catalysed by coproporphyrinogen III oxidase: hemF (AM1_0615). Alternatively: Coproporphyrinogen III + 2 S-Adenosyl-L-methionine <=> Protoporphyrinogen IX + 2 CO2 + 2 L-Methionine + 2 5'-Deoxyadenosine (R06895, EC 1.3.98.3). Catalysed by oxygen-independent coproporphyrinogen III oxidase: hemN (AM1_0467).
Step 9: Protoporphyrinogen IX => Protoporphyrin. Protoporphyrinogen IX + 3 Acceptor <=> Protoporphyrin + 3 Reduced acceptor (R12605, EC 1.3.99.-). Catalysed by protoporphyrinogen IX oxidase: AM1_2801.
Step 10: Protoporphyrin <=> Heme. Protoporphyrin + Fe2+ <=> Heme + 2 H+ (R00310, EC 4.98.1.1). Catalysed by protoporphyrin/coproporphyrin ferrochelatase: hemH (AM1_1959), hemH (AM1_C0107), hemH (AM1_C0204).

[Phylloquinone biosynthesis, chorismate (+ phytyl-PP) => phylloquinol (module M00932, complete in this genome)]
Step 1: Chorismate <=> Isochorismate (R01717, EC 5.4.4.2). Catalysed by menaquinone-specific isochorismate synthase: AM1_1109, menF (AM1_A0125).
Step 2: Isochorismate <=> 2-Succinyl-5-enolpyruvyl-6-hydroxy-3-cyclohexene-1-carboxylate. Isochorismate + 2-Oxoglutarate <=> 2-Succinyl-5-enolpyruvyl-6-hydroxy-3-cyclohexene-1-carboxylate + CO2 (R08165, EC 2.2.1.9). Catalysed by 2-succinyl-5-enolpyruvyl-6-hydroxy-3-cyclohexene-1-carboxylate synthase: menD (AM1_1108).
Step 3: 2-Succinyl-5-enolpyruvyl-6-hydroxy-3-cyclohexene-1-carboxylate <=> (1R,6R)-6-Hydroxy-2-succinylcyclohexa-2,4-diene-1-carboxylate. 2-Succinyl-5-enolpyruvyl-6-hydroxy-3-cyclohexene-1-carboxylate <=> (1R,6R)-6-Hydroxy-2-succinylcyclohexa-2,4-diene-1-carboxylate + Pyruvate (R08166, EC 4.2.99.20). Catalysed by 2-succinyl-6-hydroxy-2,4-cyclohexadiene-1-carboxylate synthase: AM1_4012.
Step 4: (1R,6R)-6-Hydroxy-2-succinylcyclohexa-2,4-diene-1-carboxylate <=> 2-Succinylbenzoate. 2-Succinylbenzoate + H2O <=> (1R,6R)-6-Hydroxy-2-succinylcyclohexa-2,4-diene-1-carboxylate (R04031, EC 4.2.1.113). Catalysed by o-succinylbenzoate synthase: menC (AM1_3753).
Step 5: 2-Succinylbenzoate <=> 2-Succinylbenzoyl-CoA. ATP + 2-Succinylbenzoate + CoA <=> AMP + Diphosphate + 2-Succinylbenzoyl-CoA (R04030, EC 6.2.1.26). Catalysed by o-succinylbenzoate---CoA ligase: menE (AM1_3754).
Step 6: 2-Succinylbenzoyl-CoA <=> 1,4-Dihydroxy-2-naphthoyl-CoA. 2-Succinylbenzoyl-CoA <=> 1,4-Dihydroxy-2-naphthoyl-CoA + H2O (R07263, EC 4.1.3.36). Catalysed by naphthoate synthase: menB (AM1_5258).
Step 7: 1,4-Dihydroxy-2-naphthoyl-CoA <=> 1,4-Dihydroxy-2-naphthoate. 1,4-Dihydroxy-2-naphthoyl-CoA + H2O <=> 1,4-Dihydroxy-2-naphthoate + CoA (R07262, EC 3.1.2.28). Catalysed by 1,4-dihydroxy-2-naphthoyl-CoA hydrolase: AM1_3146.
Step 8: 1,4-Dihydroxy-2-naphthoate => 2-Carboxy-1,4-naphthoquinone. Reaction R12254. No gene is listed for this step.
Step 9: 2-Carboxy-1,4-naphthoquinone + Phytyl diphosphate <=> 2-Phytyl-1,4-naphthoquinone. Phytyl diphosphate + 2-Carboxy-1,4-naphthoquinone <=> 2-Phytyl-1,4-naphthoquinone + Diphosphate + CO2 (R12255, EC 2.5.1.130). Catalysed by 2-carboxy-1,4-naphthoquinone phytyltransferase: menA (AM1_1110).
Step 10: 2-Phytyl-1,4-naphthoquinone <=> Demethylphylloquinol. 2-Phytyl-1,4-naphthoquinone + NADPH + H+ <=> Demethylphylloquinol + NADP+ (R11061, EC 1.6.5.12). Catalysed by demethylphylloquinone reductase: AM1_2697.
Step 11: Demethylphylloquinol <=> Phylloquinol. Demethylphylloquinol + S-Adenosyl-L-methionine <=> Phylloquinol + S-Adenosyl-L-homocysteine (R04994, EC 2.1.1.329). Catalysed by demethylphylloquinol methyltransferase: ubiE (AM1_3823).

[Riboflavin biosynthesis, plants and bacteria, GTP => riboflavin/FMN/FAD (module M00125, complete in this genome)]
Step 1: GTP <=> 2,5-Diamino-6-(5-phospho-D-ribosylamino)pyrimidin-4(3H)-one. GTP + 4 H2O <=> Formate + 2,5-Diamino-6-(5-phospho-D-ribosylamino)pyrimidin-4(3H)-one + 2 Orthophosphate (R00425, EC 3.5.4.25). Catalysed by 3,4-dihydroxy 2-butanone 4-phosphate synthase / GTP cyclohydrolase II: ribAB (AM1_0608).
Step 2: 2,5-Diamino-6-(5-phospho-D-ribosylamino)pyrimidin-4(3H)-one <=> 5-Amino-6-(5'-phosphoribosylamino)uracil. 2,5-Diamino-6-(5-phospho-D-ribosylamino)pyrimidin-4(3H)-one + H2O <=> 5-Amino-6-(5'-phosphoribosylamino)uracil + Ammonia (R03459, EC 3.5.4.26). Catalysed by diaminohydroxyphosphoribosylaminopyrimidine deaminase / 5-amino-6-(5-phosphoribosylamino)uracil reductase: ribD (AM1_3853).
Step 3: 5-Amino-6-(5'-phosphoribosylamino)uracil <=> 5-Amino-6-(5'-phospho-D-ribitylamino)uracil. 5-Amino-6-(5'-phospho-D-ribitylamino)uracil + NADP+ <=> 5-Amino-6-(5'-phosphoribosylamino)uracil + NADPH + H+ (R03458, EC 1.1.1.193). Catalysed by diaminohydroxyphosphoribosylaminopyrimidine deaminase / 5-amino-6-(5-phosphoribosylamino)uracil reductase: ribD.
Step 4: 5-Amino-6-(5'-phospho-D-ribitylamino)uracil <=> 5-Amino-6-(1-D-ribitylamino)uracil. 5-Amino-6-(5'-phospho-D-ribitylamino)uracil + H2O <=> 5-Amino-6-(1-D-ribitylamino)uracil + Orthophosphate (R07280, EC 3.1.3.104). Catalysed by FMN hydrolase / 5-amino-6-(5-phospho-D-ribitylamino)uracil phosphatase: AM1_2005.
Step 5: New starting compound: D-Ribulose 5-phosphate <=> L-3,4-Dihydroxybutan-2-one 4-phosphate. D-Ribulose 5-phosphate <=> L-3,4-Dihydroxybutan-2-one 4-phosphate + Formate (R07281, EC 4.1.99.12). Catalysed by 3,4-dihydroxy 2-butanone 4-phosphate synthase / GTP cyclohydrolase II: ribAB.
Step 6: 5-Amino-6-(1-D-ribitylamino)uracil + L-3,4-Dihydroxybutan-2-one 4-phosphate <=> 6,7-Dimethyl-8-(D-ribityl)lumazine. 5-Amino-6-(1-D-ribitylamino)uracil + L-3,4-Dihydroxybutan-2-one 4-phosphate <=> 6,7-Dimethyl-8-(D-ribityl)lumazine + 2 H2O + Orthophosphate (R04457, EC 2.5.1.78). Catalysed by 6,7-dimethyl-8-ribityllumazine synthase: ribH (AM1_1010).
Step 7: 6,7-Dimethyl-8-(D-ribityl)lumazine <=> Riboflavin. 2 6,7-Dimethyl-8-(D-ribityl)lumazine <=> Riboflavin + 5-Amino-6-(1-D-ribitylamino)uracil (R00066, EC 2.5.1.9). Catalysed by riboflavin synthase: ribC (AM1_1983).
Step 8: Riboflavin <=> FMN. ATP + Riboflavin <=> ADP + FMN (R00549, EC 2.7.1.26). Catalysed by riboflavin kinase / FMN adenylyltransferase: ribF (AM1_2652).
Step 9: FMN <=> FAD. ATP + FMN <=> Diphosphate + FAD (R00161, EC 2.7.7.2). Catalysed by riboflavin kinase / FMN adenylyltransferase: ribF.

[C5 isoprenoid biosynthesis, non-mevalonate pathway (module M00096, complete in this genome)]
Step 1: D-Glyceraldehyde 3-phosphate + Pyruvate <=> 1-Deoxy-D-xylulose 5-phosphate. Pyruvate + D-Glyceraldehyde 3-phosphate <=> 1-Deoxy-D-xylulose 5-phosphate + CO2 (R05636, EC 2.2.1.7). Catalysed by 1-deoxy-D-xylulose-5-phosphate synthase: dxs (AM1_5186).
Step 2: 1-Deoxy-D-xylulose 5-phosphate <=> 2-C-Methyl-D-erythritol 4-phosphate. 2-C-Methyl-D-erythritol 4-phosphate + NADP+ <=> 1-Deoxy-D-xylulose 5-phosphate + NADPH + H+ (R05688, EC 1.1.1.267). Catalysed by 1-deoxy-D-xylulose-5-phosphate reductoisomerase: dxr (AM1_0563).
Step 3: 2-C-Methyl-D-erythritol 4-phosphate <=> 4-(Cytidine 5'-diphospho)-2-C-methyl-D-erythritol. 2-C-Methyl-D-erythritol 4-phosphate + CTP <=> 4-(Cytidine 5'-diphospho)-2-C-methyl-D-erythritol + Diphosphate (R05633, EC 2.7.7.60). Catalysed by 2-C-methyl-D-erythritol 4-phosphate cytidylyltransferase: ispD (AM1_3984).
Step 4: 4-(Cytidine 5'-diphospho)-2-C-methyl-D-erythritol <=> 2-Phospho-4-(cytidine 5'-diphospho)-2-C-methyl-D-erythritol. 4-(Cytidine 5'-diphospho)-2-C-methyl-D-erythritol + ATP <=> 2-Phospho-4-(cytidine 5'-diphospho)-2-C-methyl-D-erythritol + ADP (R05634, EC 2.7.1.148). Catalysed by 4-diphosphocytidyl-2-C-methyl-D-erythritol kinase: ispE (AM1_1752).
Step 5: 2-Phospho-4-(cytidine 5'-diphospho)-2-C-methyl-D-erythritol <=> 2-C-Methyl-D-erythritol 2,4-cyclodiphosphate. 2-Phospho-4-(cytidine 5'-diphospho)-2-C-methyl-D-erythritol <=> 2-C-Methyl-D-erythritol 2,4-cyclodiphosphate + CMP (R05637, EC 4.6.1.12). Catalysed by 2-C-methyl-D-erythritol 2,4-cyclodiphosphate synthase: ispF (AM1_2915).
Step 6: 2-C-Methyl-D-erythritol 2,4-cyclodiphosphate <=> 1-Hydroxy-2-methyl-2-butenyl 4-diphosphate. 2-C-Methyl-D-erythritol 2,4-cyclodiphosphate + 2 Reduced ferredoxin <=> 1-Hydroxy-2-methyl-2-butenyl 4-diphosphate + H2O + 2 Oxidized ferredoxin (R08689, EC 1.17.7.1). Catalysed by (E)-4-hydroxy-3-methylbut-2-enyl-diphosphate synthase: ispG (AM1_0149). Alternatively: 1-Hydroxy-2-methyl-2-butenyl 4-diphosphate + H2O + Oxidized flavodoxin <=> 2-C-Methyl-D-erythritol 2,4-cyclodiphosphate + Reduced flavodoxin (R10859, EC 1.17.7.3). Catalysed by (E)-4-hydroxy-3-methylbut-2-enyl-diphosphate synthase: ispG.
Step 7: 1-Hydroxy-2-methyl-2-butenyl 4-diphosphate <=> Isopentenyl diphosphate. 1-Hydroxy-2-methyl-2-butenyl 4-diphosphate + 2 Reduced ferredoxin + 2 H+ <=> Isopentenyl diphosphate + 2 Oxidized ferredoxin + H2O (R05884, EC 1.17.7.4). Catalysed by 4-hydroxy-3-methylbut-2-en-1-yl diphosphate reductase: ispH (AM1_4950).
Step 8: Isopentenyl diphosphate <=> Dimethylallyl diphosphate (R01123, EC 5.3.3.2). Catalysed by isopentenyl-diphosphate Delta-isomerase: fni (AM1_4374).

[Lysine biosynthesis, DAP aminotransferase pathway, aspartate => lysine (module M00527, complete in this genome)]
Step 1: L-Aspartate <=> 4-Phospho-L-aspartate. ATP + L-Aspartate <=> ADP + 4-Phospho-L-aspartate (R00480, EC 2.7.2.4). Catalysed by aspartate kinase: lysC (AM1_0770).
Step 2: 4-Phospho-L-aspartate <=> L-Aspartate 4-semialdehyde. L-Aspartate 4-semialdehyde + Orthophosphate + NADP+ <=> 4-Phospho-L-aspartate + NADPH + H+ (R02291, EC 1.2.1.11). Catalysed by aspartate-semialdehyde dehydrogenase: asd (AM1_3447).
Step 3: L-Aspartate 4-semialdehyde <=> (2S,4S)-4-Hydroxy-2,3,4,5-tetrahydrodipicolinate. L-Aspartate 4-semialdehyde + Pyruvate <=> (2S,4S)-4-Hydroxy-2,3,4,5-tetrahydrodipicolinate + H2O (R10147, EC 4.3.3.7). Catalysed by 4-hydroxy-tetrahydrodipicolinate synthase: dapA (AM1_3445).
Step 4: (2S,4S)-4-Hydroxy-2,3,4,5-tetrahydrodipicolinate <=> 2,3,4,5-Tetrahydrodipicolinate. 2,3,4,5-Tetrahydrodipicolinate + NAD+ + H2O <=> (2S,4S)-4-Hydroxy-2,3,4,5-tetrahydrodipicolinate + NADH + H+ (R04198, EC 1.17.1.8). Catalysed by 4-hydroxy-tetrahydrodipicolinate reductase: dapB (AM1_5551). Alternatively: 2,3,4,5-Tetrahydrodipicolinate + NADP+ + H2O <=> (2S,4S)-4-Hydroxy-2,3,4,5-tetrahydrodipicolinate + NADPH + H+ (R04199, EC 1.17.1.8). Catalysed by 4-hydroxy-tetrahydrodipicolinate reductase: dapB.
Step 5: 2,3,4,5-Tetrahydrodipicolinate <=> LL-2,6-Diaminoheptanedioate. LL-2,6-Diaminoheptanedioate + 2-Oxoglutarate <=> 2,3,4,5-Tetrahydrodipicolinate + L-Glutamate + H2O (R07613, EC 2.6.1.83). Catalysed by LL-diaminopimelate aminotransferase: AM1_1880, AM1_3577.
Step 6: LL-2,6-Diaminoheptanedioate <=> meso-2,6-Diaminoheptanedioate (R02735, EC 5.1.1.7). Catalysed by diaminopimelate epimerase: dapF (AM1_2349).
Step 7: meso-2,6-Diaminoheptanedioate <=> L-Lysine. meso-2,6-Diaminoheptanedioate <=> L-Lysine + CO2 (R00451, EC 4.1.1.20). Catalysed by diaminopimelate decarboxylase: lysA (AM1_0412).

[Tryptophan biosynthesis, chorismate => tryptophan (module M00023, complete in this genome)]
Step 1: Chorismate <=> Anthranilate. Chorismate + Ammonia <=> Anthranilate + Pyruvate + H2O (R00985, EC 4.1.3.27). Catalysed by anthranilate synthase component I: trpE (AM1_5143); anthranilate synthase component II: pabA (AM1_1430). Alternatively: Chorismate + L-Glutamine <=> Anthranilate + Pyruvate + L-Glutamate (R00986, EC 4.1.3.27). Catalysed by anthranilate synthase component I: trpE; anthranilate synthase component II: pabA.
Step 2: Anthranilate <=> N-(5-Phospho-D-ribosyl)anthranilate. N-(5-Phospho-D-ribosyl)anthranilate + Diphosphate <=> Anthranilate + 5-Phospho-alpha-D-ribose 1-diphosphate (R01073, EC 2.4.2.18). Catalysed by anthranilate phosphoribosyltransferase: trpD (AM1_2932).
Step 3: N-(5-Phospho-D-ribosyl)anthranilate <=> 1-(2-Carboxyphenylamino)-1-deoxy-D-ribulose 5-phosphate (R03509, EC 5.3.1.24). Catalysed by phosphoribosylanthranilate isomerase: trpF (AM1_1638), trpF1 (AM1_6103).
Step 4: 1-(2-Carboxyphenylamino)-1-deoxy-D-ribulose 5-phosphate <=> Indoleglycerol phosphate. 1-(2-Carboxyphenylamino)-1-deoxy-D-ribulose 5-phosphate <=> Indoleglycerol phosphate + CO2 + H2O (R03508, EC 4.1.1.48). Catalysed by indole-3-glycerol phosphate synthase: trpC (AM1_4360).
Step 5: Indoleglycerol phosphate <=> L-Tryptophan. L-Serine + Indoleglycerol phosphate <=> L-Tryptophan + D-Glyceraldehyde 3-phosphate + H2O (R02722, EC 4.2.1.20). Catalysed by tryptophan synthase alpha chain: trpA (AM1_1347); tryptophan synthase beta chain: trpB (AM1_4805).

[Threonine biosynthesis, aspartate => homoserine => threonine (module M00018, complete in this genome)]
Step 1: L-Aspartate <=> 4-Phospho-L-aspartate. Reaction R00480 (lysC), as in step 1 of module M00527.
Step 2: 4-Phospho-L-aspartate <=> L-Aspartate 4-semialdehyde. Reaction R02291 (asd), as in step 2 of module M00527.
Step 3: L-Aspartate 4-semialdehyde <=> L-Homoserine. L-Homoserine + NAD+ <=> L-Aspartate 4-semialdehyde + NADH + H+ (R01773, EC 1.1.1.3). Catalysed by homoserine dehydrogenase: thrA (AM1_2061). Alternatively: L-Homoserine + NADP+ <=> L-Aspartate 4-semialdehyde + NADPH + H+ (R01775, EC 1.1.1.3). Catalysed by homoserine dehydrogenase: thrA.
Step 4: L-Homoserine <=> O-Phospho-L-homoserine. ATP + L-Homoserine <=> ADP + O-Phospho-L-homoserine (R01771, EC 2.7.1.39). Catalysed by homoserine kinase: thrB (AM1_4860).
Step 5: O-Phospho-L-homoserine <=> L-Threonine. O-Phospho-L-homoserine + H2O <=> L-Threonine + Orthophosphate (R01466, EC 4.2.3.1). Catalysed by threonine synthase: thrC (AM1_0920), thrC (AM1_1245).

[Leucine biosynthesis, 2-oxoisovalerate => 2-oxoisocaproate (module M00432, complete in this genome)]
Step 1: 3-Methyl-2-oxobutanoic acid + Acetyl-CoA <=> alpha-Isopropylmalate. alpha-Isopropylmalate + CoA <=> Acetyl-CoA + 3-Methyl-2-oxobutanoic acid + H2O (R01213, EC 2.3.3.13). Catalysed by 2-isopropylmalate synthase: leuA (AM1_0705), AM1_3642.
Step 2: alpha-Isopropylmalate <=> (2R,3S)-3-Isopropylmalate. alpha-Isopropylmalate <=> 2-Isopropylmaleate + H2O (R03968, EC 4.2.1.33). Catalysed by 3-isopropylmalate/(R)-2-methylmalate dehydratase large subunit: leuC (AM1_4505); 3-isopropylmalate/(R)-2-methylmalate dehydratase small subunit: leuD (AM1_0904). Then: (2R,3S)-3-Isopropylmalate <=> 2-Isopropylmaleate + H2O (R04001, EC 4.2.1.33). Catalysed by 3-isopropylmalate/(R)-2-methylmalate dehydratase large subunit: leuC; 3-isopropylmalate/(R)-2-methylmalate dehydratase small subunit: leuD.
Step 3: (2R,3S)-3-Isopropylmalate => 4-Methyl-2-oxopentanoate. (2R,3S)-3-Isopropylmalate + NAD+ <=> (2S)-2-Isopropyl-3-oxosuccinate + NADH + H+ (R04426, EC 1.1.1.85). Catalysed by 3-isopropylmalate dehydrogenase: leuB (AM1_0898). Then: 4-Methyl-2-oxopentanoate + CO2 <=> (2S)-2-Isopropyl-3-oxosuccinate (R01652). Non-enzymatic.

[dTDP-L-Rha biosynthesis, Glc-1P => dTDP-L-Rha (module M00793, complete in this genome)]
Step 1: D-Glucose 1-phosphate <=> dTDP-glucose. dTTP + D-Glucose 1-phosphate <=> Diphosphate + dTDP-glucose (R02328, EC 2.7.7.24). Catalysed by glucose-1-phosphate thymidylyltransferase: rfbA (AM1_0404).
Step 2: dTDP-glucose <=> dTDP-4-oxo-6-deoxy-D-glucose. dTDP-glucose <=> dTDP-4-oxo-6-deoxy-D-glucose + H2O (R06513, EC 4.2.1.46). Catalysed by dTDP-glucose 4,6-dehydratase: rfbB (AM1_0405).
Step 3: dTDP-4-oxo-6-deoxy-D-glucose <=> dTDP-4-dehydro-beta-L-rhamnose (R06514, EC 5.1.3.13). Catalysed by dTDP-4-dehydrorhamnose 3,5-epimerase: rfbC (AM1_0403), rfbC (AM1_2190).
Step 4: dTDP-4-dehydro-beta-L-rhamnose <=> dTDP-L-rhamnose. dTDP-L-rhamnose + NADP+ <=> dTDP-4-dehydro-beta-L-rhamnose + NADPH + H+ (R02777, EC 1.1.1.133). Catalysed by dTDP-4-dehydrorhamnose reductase: rfbD (AM1_0803), rmlD (AM1_4819).

[Zeaxanthin biosynthesis, lycopene => beta-carotene => zeaxanthin (module M01045, complete in this genome)]
Step 1: Lycopene <=> gamma-Carotene (R05341, EC 5.5.1.19). Catalysed by lycopene beta-cyclase: crtL (AM1_6075); lycopene cyclase CruA: cruP (AM1_2622), cruA (AM1_5425); lycopene cyclase CruP: cruP (AM1_2386).
Step 2: gamma-Carotene <=> beta-Carotene (R03824, EC 5.5.1.19). Catalysed by lycopene beta-cyclase: crtL; lycopene cyclase CruA: cruP, cruA; lycopene cyclase CruP: cruP.
Step 3: beta-Carotene <=> beta-Cryptoxanthin. beta-Carotene + 2 Reduced ferredoxin + H+ + Oxygen <=> beta-Cryptoxanthin + 2 Oxidized ferredoxin + H2O (R07558, EC 1.14.13.-). Catalysed by beta-carotene hydroxylase: crtR (AM1_3637).
Step 4: beta-Cryptoxanthin <=> Zeaxanthin. beta-Cryptoxanthin + 2 Reduced ferredoxin + H+ + Oxygen <=> Zeaxanthin + 2 Oxidized ferredoxin + H2O (R07559, EC 1.14.13.-). Catalysed by beta-carotene hydroxylase: crtR.

[C10-C20 isoprenoid biosynthesis, bacteria (module M00364, complete in this genome)]
Step 1: Dimethylallyl diphosphate + Isopentenyl diphosphate <=> Geranyl diphosphate. Dimethylallyl diphosphate + Isopentenyl diphosphate <=> Diphosphate + Geranyl diphosphate (R01658, EC 2.5.1.1). Catalysed by geranylgeranyl diphosphate synthase, type I: AM1_6022; geranylgeranyl diphosphate synthase, type II: AM1_0836, AM1_4854.
Step 2: Geranyl diphosphate + Isopentenyl diphosphate <=> trans,trans-Farnesyl diphosphate. Geranyl diphosphate + Isopentenyl diphosphate <=> Diphosphate + trans,trans-Farnesyl diphosphate (R02003, EC 2.5.1.10). Catalysed by geranylgeranyl diphosphate synthase, type I: AM1_6022; geranylgeranyl diphosphate synthase, type II: AM1_0836, AM1_4854.
Step 3: trans,trans-Farnesyl diphosphate + Isopentenyl diphosphate <=> Geranylgeranyl diphosphate. trans,trans-Farnesyl diphosphate + Isopentenyl diphosphate <=> Diphosphate + Geranylgeranyl diphosphate (R02061, EC 2.5.1.29). Catalysed by geranylgeranyl diphosphate synthase, type I: AM1_6022; geranylgeranyl diphosphate synthase, type II: AM1_0836, AM1_4854.

[Cysteine biosynthesis, serine => cysteine (module M00021, complete in this genome)]
Step 1: L-Serine <=> O-Acetyl-L-serine. L-Serine + Acetyl-CoA <=> O-Acetyl-L-serine + CoA (R00586, EC 2.3.1.30). Catalysed by serine O-acetyltransferase: cysE (AM1_0935), cysE (AM1_1002).
Step 2: O-Acetyl-L-serine + Hydrogen sulfide <=> L-Cysteine. O-Acetyl-L-serine + Hydrogen sulfide <=> L-Cysteine + Acetate (R00897, EC 2.5.1.47). Catalysed by cysteine synthase: cysK (AM1_2417), AM1_5090, cysK (AM1_A0303).

[Histidine biosynthesis, PRPP => histidine (module M00026, partly present)]
Step 1: 5-Phospho-alpha-D-ribose 1-diphosphate <=> 1-(5-Phospho-D-ribosyl)-ATP. 1-(5-Phospho-D-ribosyl)-ATP + Diphosphate <=> ATP + 5-Phospho-alpha-D-ribose 1-diphosphate (R01071, EC 2.4.2.17). Catalysed by ATP phosphoribosyltransferase: hisG (AM1_3992); ATP phosphoribosyltransferase regulatory subunit: hisZ (AM1_3991).
Step 2: 1-(5-Phospho-D-ribosyl)-ATP <=> Phosphoribosyl-AMP. 1-(5-Phospho-D-ribosyl)-ATP + H2O <=> Phosphoribosyl-AMP + Diphosphate (R04035, EC 3.6.1.31). Catalysed by phosphoribosyl-AMP cyclohydrolase / phosphoribosyl-ATP pyrophosphohydrolase: hisI (AM1_2558).
Step 3: Phosphoribosyl-AMP <=> 5-(5-Phospho-D-ribosylaminoformimino)-1-(5-phosphoribosyl)-imidazole-4-carboxamide. Phosphoribosyl-AMP + H2O <=> 5-(5-Phospho-D-ribosylaminoformimino)-1-(5-phosphoribosyl)-imidazole-4-carboxamide (R04037, EC 3.5.4.19). Catalysed by phosphoribosyl-AMP cyclohydrolase: AM1_3053; phosphoribosyl-AMP cyclohydrolase / phosphoribosyl-ATP pyrophosphohydrolase: hisI.
Step 4: 5-(5-Phospho-D-ribosylaminoformimino)-1-(5-phosphoribosyl)-imidazole-4-carboxamide <=> N-(5'-Phospho-D-1'-ribulosylformimino)-5-amino-1-(5''-phospho-D-ribosyl)-4-imidazolecarboxamide (R04640, EC 5.3.1.16). Catalysed by phosphoribosylformimino-5-aminoimidazole carboxamide ribotide isomerase: hisA (AM1_1514).
Step 5: N-(5'-Phospho-D-1'-ribulosylformimino)-5-amino-1-(5''-phospho-D-ribosyl)-4-imidazolecarboxamide <=> D-erythro-1-(Imidazol-4-yl)glycerol 3-phosphate. N-(5'-Phospho-D-1'-ribulosylformimino)-5-amino-1-(5''-phospho-D-ribosyl)-4-imidazolecarboxamide + L-Glutamine <=> D-erythro-1-(Imidazol-4-yl)glycerol 3-phosphate + 1-(5'-Phosphoribosyl)-5-amino-4-imidazolecarboxamide + L-Glutamate (R04558, EC 4.3.2.10). Catalysed by imidazole glycerol-phosphate synthase subunit HisF: hisF (AM1_5790); imidazole glycerol-phosphate synthase subunit HisH: hisH (AM1_2049).
Step 6: D-erythro-1-(Imidazol-4-yl)glycerol 3-phosphate <=> 3-(Imidazol-4-yl)-2-oxopropyl phosphate. Reaction R03457. No gene is listed for this step.
